AGORA 1.03 Prevotella enoeca JCM 12259: Arginine and proline metabolism
Organism: Prevotella enoeca JCM 12259
15 reactions and 11 genes.

1. 1-Pyrroline-4-hydroxy-2-carboxylate aminohydrolase (decyclizing)
   1-Pyrroline-4-hydroxy-2-carboxylate + H2O + H+ ⇌ 2,5-Dioxopentanoate + Ammonium  (cytosol)
   Genes: g.242258.CDS.373

2. N-acetylornithine carbamoyltransferase
   N(2)-acetyl-L-ornithine + Carbamoyl phosphate → N-Acetyl-L-citrulline + phosphate  (cytosol)
   Genes: g.242258.CDS.467

3. arginine decarboxylase, EC 4.1.1.19
   L-argininium(1+) + H+ → agmatinium(2+) + CO2  (cytosol)
   Genes: g.242258.CDS.997

4. Agmantine deiminase
   agmatinium(2+) + H2O → N-Carbamoylputrescine + Ammonium  (cytosol)
   Genes: g.242258.CDS.2599

5. N-Carbamoylputrescine amidase
   H2O + 2 H+ + N-Carbamoylputrescine → CO2 + Ammonium + Putrescine  (cytosol)
   Genes: g.242258.CDS.2649

6. L-Erythro-4-Hydroxyglutamate:2-Oxoglutarate Aminotransferase, EC 2.6.1.23
   2-Oxoglutarate + erythro-4-hydroxy-L-glutamate(1-) → 4-hydroxy-2-oxoglutarate(2-) + L-glutamate(1-)  (cytosol)
   Genes: g.242258.CDS.2633 or g.242258.CDS.328

7. 2-dehydro-3-deoxy-phosphogluconate aldolase, EC 4.1.3.16, 4.1.3.42
   4-hydroxy-2-oxoglutarate(2-) ⇌ glyoxylate + pyruvate  (cytosol)
   Genes: (g.242258.CDS.1478 and g.242258.CDS.1478) or g.242258.CDS.1478

8. gamma-glutamyl-gamma aminobutyric acid dehydrogenase, EC 1.2.1.-
   gamma-glutamyl-gamma-butyraldehyde + H2O + NADP+ ⇌ gamma-glutamyl-gamma aminobutyric acid + 2 H+ + NADPH  (cytosol)
   Genes: g.242258.CDS.2664

9. Gamma-glutamyl-gamma aminobutyric acid dehydrogenase, NAD
   gamma-glutamyl-gamma-butyraldehyde + H2O + NAD+ ⇌ gamma-glutamyl-gamma aminobutyric acid + 2 H+ + NADH  (cytosol)
   Genes: g.242258.CDS.2664

10. methylthioadenosine nucleosidase, EC 3.2.2.16, 3.2.2.9
   5-Methylthioadenosine + H2O → 5-Methylthio-D-ribose + Adenine  (cytosol)
   Genes: g.242258.CDS.902 and g.242258.CDS.902

11. Spermidine acetyltransferase, EC 2.3.1.57
   Acetyl-CoA + Spermidine → N(1)-acetylspermidinium(2+) + CoA + H+  (cytosol)
   Genes: g.242258.CDS.2117

12. Spermidine acetyltransferase (N8), EC 2.3.1.57, 2.6.1.29
   Acetyl-CoA + Spermidine → CoA + H+ + N(8)-acetylspermidinium(2+)  (cytosol)
   Genes: g.242258.CDS.2117

13. putative succinylornthine synthesis (hypothetical reaction)
   Ornithine + Succinate → H2O + N2-Succinyl-L-ornithine  (cytosol)

14. N-succinyl-L-ornithine transcarbamylase
   Carbamoyl phosphate + N2-Succinyl-L-ornithine → phosphate + N-succinyl-L-citrulline  (cytosol)

15. N-succinyl-L-citrulline desuccinylase (spontaneous)
   H2O + N-succinyl-L-citrulline → L-citrulline + H+ + Succinate  (cytosol)

Genes: g.242258.CDS.373, g.242258.CDS.467, g.242258.CDS.2599, g.242258.CDS.997, g.242258.CDS.1478, g.242258.CDS.2633, g.242258.CDS.328, g.242258.CDS.2664, g.242258.CDS.902, g.242258.CDS.2649, g.242258.CDS.2117